One subsystem of Skeletal Muscle ['T1(81436)'] (ACabbia/tissueModels-distance), a genome-scale metabolic model of an organism or community that the file does not name: 18 reactions and 5 genes.
The model file names no subsystems; reactions are grouped by the subsystem or pathway that their identifiers have in BiGG, VMH, KEGG or MetaCyc, so a group may be only a fragment of its pathway.

- 17beta-estradiol-2,3-quinone + glutathionate(1-) <=> 2-hydroxy-17beta-estradiol-4-S-glutathione in the mitochondrion. RE1635, encoded by HGNC:16906 or HGNC:4643 or HGNC:7061.
- 17beta-estradiol-2,3-quinone + glutathionate(1-) <=> 2-hydroxy-17beta-estradiol-4-S-glutathione in the endoplasmic reticulum. RE1635, encoded by HGNC:7061 or HGNC:7063 or HGNC:7064.
- 17beta-estradiol-2,3-quinone + glutathionate(1-) <=> 2-hydroxy-17beta-estradiol-4-S-glutathione in the peroxisome. RE1635, encoded by HGNC:16906.
- estrone-2,3-quinone + glutathionate(1-) <=> 2-hydroxyestrone-1-S-glutathione in the mitochondrion. RE1815, encoded by HGNC:16906 or HGNC:4643 or HGNC:7061.
- estrone-2,3-quinone + glutathionate(1-) <=> 2-hydroxyestrone-1-S-glutathione in the endoplasmic reticulum. RE1815, encoded by HGNC:7061 or HGNC:7063 or HGNC:7064.
- estrone-2,3-quinone + glutathionate(1-) <=> 2-hydroxyestrone-1-S-glutathione in the peroxisome. RE1815, encoded by HGNC:16906.
- 17beta-estradiol-3,4-quinone + glutathionate(1-) <=> 4-hydroxy-17beta-estradiol-2-S-glutathione in the mitochondrion. RE1816, encoded by HGNC:16906 or HGNC:4643 or HGNC:7061.
- 17beta-estradiol-3,4-quinone + glutathionate(1-) <=> 4-hydroxy-17beta-estradiol-2-S-glutathione in the endoplasmic reticulum. RE1816, encoded by HGNC:7061 or HGNC:7063 or HGNC:7064.
- 17beta-estradiol-3,4-quinone + glutathionate(1-) <=> 4-hydroxy-17beta-estradiol-2-S-glutathione in the peroxisome. RE1816, encoded by HGNC:16906.
- estrone-3,4-quinone + glutathionate(1-) <=> 4-hydroxyestrone-2-S-glutathione in the mitochondrion. RE1817, encoded by HGNC:16906 or HGNC:4643 or HGNC:7061.
- estrone-3,4-quinone + glutathionate(1-) <=> 4-hydroxyestrone-2-S-glutathione in the endoplasmic reticulum. RE1817, encoded by HGNC:7061 or HGNC:7063 or HGNC:7064.
- estrone-3,4-quinone + glutathionate(1-) <=> 4-hydroxyestrone-2-S-glutathione in the peroxisome. RE1817, encoded by HGNC:16906.
- 17beta-estradiol-2,3-quinone + glutathionate(1-) <=> 2-hydroxy-17beta-estradiol-1-S-glutathione in the mitochondrion. RE2318, encoded by HGNC:16906 or HGNC:4643 or HGNC:7061.
- 17beta-estradiol-2,3-quinone + glutathionate(1-) <=> 2-hydroxy-17beta-estradiol-1-S-glutathione in the endoplasmic reticulum. RE2318, encoded by HGNC:7061 or HGNC:7063 or HGNC:7064.
- 17beta-estradiol-2,3-quinone + glutathionate(1-) <=> 2-hydroxy-17beta-estradiol-1-S-glutathione in the peroxisome. RE2318, encoded by HGNC:16906.
- estrone-2,3-quinone + glutathionate(1-) <=> 2-hydroxyestrone-4-S-glutathione in the mitochondrion. RE2319, encoded by HGNC:16906 or HGNC:4643 or HGNC:7061.
- estrone-2,3-quinone + glutathionate(1-) <=> 2-hydroxyestrone-4-S-glutathione in the endoplasmic reticulum. RE2319, encoded by HGNC:7061 or HGNC:7063 or HGNC:7064.
- estrone-2,3-quinone + glutathionate(1-) <=> 2-hydroxyestrone-4-S-glutathione in the peroxisome. RE2319, encoded by HGNC:16906.

Subsystem: ANDROGEN AND ESTROGEN SYNTHESIS AND METABOLISM